One subsystem of ST32111_grampos_2022gapclosed (jeremymchacon/comets_protocols), a genome-scale metabolic model of an organism or community that the file does not name: 8 reactions and 7 genes.
The model file names no subsystems; reactions are grouped by the subsystem or pathway that their identifiers have in BiGG, VMH, KEGG or MetaCyc, so a group may be only a fragment of its pathway.

- Starch => Dextrin in the extracellular space. Alpha amylase (EC 3.2.1.1), encoded by ST2785557811.
- H2O + Nicotinamide adenine dinucleotide + Propanal => 2 H+ + Nicotinamide adenine dinucleotide - reduced + Propionate (n-C3:0) in the cytosol. Aldehyde dehydrogenase  propanal  NAD, encoded by G_ST2785555469 or ST2785555995.
- H2O + Nicotinamide adenine dinucleotide + Aminoacetaldehyde => Glycine + H+ + Nicotinamide adenine dinucleotide - reduced in the cytosol. Aldehyde dehydrogenase  aminoacetaldehyde  NAD, encoded by G_ST2785555469 or ST2785555995.
- H2O + Nicotinamide adenine dinucleotide + Hexanal => 2 H+ + Hexanoate (n-C6:0) + Nicotinamide adenine dinucleotide - reduced in the cytosol. Aldehyde dehydrogenase  hexanal  NAD (EC 1.2.1.3, 1.2.1.36, 1.2.1.48), encoded by G_ST2785555469 or ST2785555995.
- ATP + 2-Inosose => ADP + Dihydroxyacetone phosphate + 2 H+ + Malonate semialdehyde in the cytosol. Inositol catabolic reactions  lumped, encoded by G_ST2785557372 and ST2785557373.
- H2O + Salicin 6-phosphate => D-Glucose 6-phosphate + 2 Hydroxymethyl phenol in the cytosol. Salicin 6 phosphate glucohydrolase (EC 3.2.1.86), encoded by ST2785557422.
- H+ + L-tartrate => CO2 + (R)-Glycerate in the cytosol. Tartrate decarboxylase (EC 4.1.1.73), encoded by ST2785559481.
- 2 H2O + Dextrin => 2 D-Glucose in the cytosol. Maltodextrin glucosidase  dextrin, no gene assigned.

Genes: ST2785557811, G_ST2785555469, ST2785555995, G_ST2785557372, ST2785557373, ST2785557422, ST2785559481

Subsystem: Carbohydrates and related molecules